One subsystem of recon3d_qflux (kemplab/FBA-pipeline), a genome-scale metabolic model of Homo sapiens: 2 reactions.

- =>. 2HG transport, extracellular to null, no gene assigned.
Boundary reactions, cytosol, leaves the system: 2-Hydroxyglutarate.

Subsystem: IDH1 R132